filtered-Reactions.tbl (DriesClose/Validation-PaRMMoSaHN): adenosine nucleotides degradation II
Organism: an organism or community that the file does not name
13 reactions and 6 genes.

reaction | equation | compartment | EC | gene rule | PMID
rxn01138_c0: Adenosine:phosphate alpha-D-ribosyltransferase | Phosphate + Adenosine <-> Adenine + Ribose 1-phosphate | cytosol | 2.4.2.1 | KMAKEL_05730 | -
rxn01859_c0: Deoxyadenosine:orthophosphate ribosyltransferase | Phosphate + Deoxyadenosine <-> Adenine + deoxyribose-1-phosphate | cytosol | 2.4.2.1 | KMAKEL_05730 | -
rxn01446_c0: Deoxyguanosine:orthophosphate ribosyltransferase | Phosphate + Deoxyguanosine <-> Guanine + deoxyribose-1-phosphate | cytosol | 2.4.2.1 | KMAKEL_05730 | -
rxn01548_c0: guanosine:phosphate alpha-D-ribosyltransferase | Phosphate + Guanosine <-> Ribose 1-phosphate + Guanine | cytosol | 2.4.2.1 | KMAKEL_05730 | -
rxn01358_c0: inosine:phosphate alpha-D-ribosyltransferase | Phosphate + Inosine <-> Ribose 1-phosphate + HYXN | cytosol | 2.4.2.1 | KMAKEL_05730 | -
rxn01297_c0: hypoxanthine:NAD+ oxidoreductase | H2O + NAD + HYXN <-> H+ + NADH + XAN | cytosol | 1.17.1.4, 1.1.1.204 | KMAKEL_06070 and (KMAKEL_18490 or KMAKEL_18905 or KMAKEL_18915) and KMAKEL_18920 | -
rxn01522_c0: xanthine:NAD+ oxidoreductase | H2O + NAD + XAN <-> H+ + NADH + Urate | cytosol | 1.17.1.4, 1.1.1.204 | KMAKEL_06070 and (KMAKEL_18490 or KMAKEL_18905 or KMAKEL_18915) and KMAKEL_18920 | -
rxn01985_c0: Deoxyinosine:orthophosphate ribosyltransferase | Phosphate + Deoxyinosine <-> HYXN + deoxyribose-1-phosphate | cytosol | 2.4.2.1 | KMAKEL_05730 | -
rxn01799_c0: deoxyuridine:orthophosphate 2-deoxy-D-ribosyltransferase | Phosphate + Deoxyuridine <-> Uracil + deoxyribose-1-phosphate | cytosol | 2.4.2.1 | KMAKEL_05730 | -
rxn01684_c0: purine-nucleoside:phosphate ribosyltransferase | Phosphate + Nebularine <-> Ribose 1-phosphate + Purine | cytosol | 2.4.2.1 | KMAKEL_05730 | -
rxn01646_c0: N-Ribosylnicotinamide:orthophosphate ribosyltransferase | Phosphate + N-Ribosylnicotinamide -> H+ + Ribose 1-phosphate + Nicotinamide | cytosol | 2.4.2.1 | KMAKEL_05730 | -
rxn01647_c0: Nicotinate D-ribonucleoside:orthophosphate ribosyltransferase | Phosphate + Nicotinate D-ribonucleoside -> H+ + Ribose 1-phosphate + Niacin | cytosol | 2.4.2.1 | KMAKEL_05730 | -
rxn01649_c0: Xanthosine:orthophosphate ribosyltransferase | Phosphate + Xanthosine -> Ribose 1-phosphate + XAN | cytosol | 2.4.2.1 | KMAKEL_05730 | -